Starch and sucrose metabolism in Klebsiella pneumoniae 1191100241
Subsystem of AGORA2 Klebsiella pneumoniae 1191100241, a genome-scale metabolic model of Klebsiella pneumoniae 1191100241, version 2.01. It holds 23 reactions and 28 genes.
Reactions are grouped by the subsystem they have in other AGORA2 strains.

reaction | equation | compartment | EC | gene rule | PMID
AMALT1: Amylomaltase (maltotriose) | Maltose + maltotriose => D-glucose + Maltotetraose | cytoplasm | 2.4.1.25 | ISC_RS0120475 | -
MADGBG: beta-glucosidase (methyl-alpha-D-glucoside) | H2O + alpha-Methyl-D-glucoside <=> D-glucose + methanol | cytoplasm | 3.2.1.21 | WP_019725438.1 or WP_019725518.1 or ISC_RS0103480 or ISC_RS0125225 | -
MBDGBG: beta-glucosidase | H2O + beta-Methylglucoside <=> D-glucose + methanol | cytoplasm | 3.2.1.21 | WP_019725518.1 or WP_019725438.1 or ISC_RS0125225 or ISC_RS0103480 | -
AMALT2: Amylomaltase (maltotetraose) | Maltose + Maltotetraose => D-glucose + maltopentaose | cytoplasm | 2.4.1.25 | ISC_RS0120475 | -
AMALT3: Amylomaltase (maltopentaose) | Maltose + maltopentaose => D-glucose + Maltohexaose | cytoplasm | 2.4.1.25 | ISC_RS0120475 | -
AMALT4: Amylomaltase (maltohexaose) | Maltose + Maltohexaose => D-glucose + maltoheptaose | cytoplasm | 2.4.1.25 | ISC_RS0120475 | -
MLTP3: Maltodextrin phosphorylase (maltoheptaose) | maltoheptaose + phosphate <=> D-Glucose 1-phosphate + Maltohexaose | cytoplasm | 2.4.1.1 | ISC_RS0120480 or WP_019725404.1 | -
G16BPSi: 3 phospho D glyceroyl phosphate alpha D glucose 1 phosphate 6 phosphotransferase | 3-Phospho-D-glyceroyl phosphate + D-Glucose 1-phosphate => 3-Phospho-D-glycerate + Alpha-D-Glucose 1,6-bisphosphate | cytoplasm | - | ISC_RS0100115 or ISC_RS0121145 | -
G1PPTi: D Glucose 1 phosphate D glucose 1 phosphate 6 phosphotransferase irreversible | 2 D-Glucose 1-phosphate + H+ => Alpha-D-Glucose 1,6-bisphosphate + D-glucose | cytoplasm | - | WP_002921921.1 | -
MLTP1: Maltodextrin phosphorylase (maltopentaose) | maltopentaose + phosphate <=> D-Glucose 1-phosphate + Maltotetraose | cytoplasm | 2.4.1.1 | WP_019725404.1 or ISC_RS0120480 | -
MLTP2: Maltodextrin phosphorylase (maltohexaose) | Maltohexaose + phosphate <=> D-Glucose 1-phosphate + maltopentaose | cytoplasm | 2.4.1.1 | ISC_RS0120480 or WP_019725404.1 | -
BGLA: 1,4-beta-D-Glucan glucohydrolase | cellobiose + H2O => 2 D-glucose | cytoplasm | 3.2.1.21 | ISC_RS0125225 or ISC_RS0103480 or WP_019725518.1 or WP_019725438.1 or ISC_RS01000000131355 | -
FFSD: beta-fructofuranosidase | H2O + Sucrose 6-phosphate => D-Fructose + D-Glucose 6-phosphate | cytoplasm | 3.2.1.26 | - | -
TRE6PS: alpha,alpha-trehalose-phosphate synthase (UDP-forming) | D-Glucose 6-phosphate + UDPglucose => H+ + alpha,alpha-Trehalose 6-phosphate + UDP | cytoplasm | 2.4.1.15 | ISC_RS0122170 | -
TRE6PH: trehalose-6-phosphate hydrolase | H2O + alpha,alpha-Trehalose 6-phosphate => D-Glucose 6-phosphate + D-glucose | cytoplasm | 3.2.1.93 | ISC_RS0126965 | -
TRE6PP: trehalose-phosphatase | H2O + alpha,alpha-Trehalose 6-phosphate => phosphate + Trehalose | cytoplasm | 3.1.3.12 | ISC_RS0122175 | -
TREH: Alpha, Alpha-Trehalase | H2O + Trehalose => 2 D-glucose | cytoplasm | 3.2.1.28 | ISC_RS0116520 | -
GLCS1: glycogen synthase (ADPGlc) | ADP alpha-D-glucoside(2-) => ADP + Glycogen + H+ | cytoplasm | 2.4.1.21 | ISC_RS0120525 | -
GLCP: glycogen phosphorylase | Glycogen + phosphate => D-Glucose 1-phosphate | cytoplasm | - | ISC_RS0120480 or WP_019725404.1 or ISC_RS0120520 or WP_002920561.1 | -
MALT: Alpha-Glucosidase | H2O + Maltose => 2 D-glucose | cytoplasm | 3.2.1.20 | ISC_RS0121520 or WP_002895882.1 or ISC_RS0117605 or WP_019725330.1 | -
MALT6PH: maltose-6-phosphate hydrolase | H2O + Maltose 6-phosphate => D-Glucose 6-phosphate + D-glucose | cytoplasm | 3.2.1.122 | ISC_RS0126585 or ISC_RS0122950 or ISC_RS0106485 | -
MALTATr: maltose O-acetyltransferase | Acetyl-CoA + Maltose <=> Acetyl-maltose + CoA | cytoplasm | 2.3.1.79 | WP_002892030.1 or ISC_RS0112790 | -
UDPGP: UDPglucose Pyrophosphohydrolase | H2O + UDPglucose => D-Glucose 1-phosphate + 2 H+ + UMP | cytoplasm | 3.6.1.45, 3.6.1.8, 3.6.1.9 | ISC_RS0125685 | -

Genes: ISC_RS0120475, ISC_RS0125225, ISC_RS0103480, WP_019725518.1, WP_019725438.1, ISC_RS01000000131355, ISC_RS0100115, ISC_RS0121145, WP_002921921.1, ISC_RS0120480, WP_019725404.1, ISC_RS0120520, WP_002920561.1, ISC_RS0120525, ISC_RS0121520, WP_002895882.1, ISC_RS0117605, WP_019725330.1, ISC_RS0126585, ISC_RS0122950, ISC_RS0106485, WP_002892030.1, ISC_RS0112790, ISC_RS0126965, ISC_RS0122175, ISC_RS0122170, ISC_RS0116520, ISC_RS0125685